One subsystem of AAA028G02 (joshamilton/Hamilton_acI_2017), a genome-scale metabolic model of an organism or community that the file does not name: 5 reactions and 5 genes.
The model file names no subsystems; reactions are grouped by the subsystem or pathway that their identifiers have in BiGG, VMH, KEGG or MetaCyc, so a group may be only a fragment of its pathway.

1. L-Malate glyoxylate-lyase (CoA-acetylating), EC 2.3.3.9, 4.1.3.2
   Glyoxalate => L-Malate  (cytosol)
   Genes: AAA028G02_CDS_2619

2. (S)-Malate:NADP+ oxidoreductase(oxaloacetate-decarboxylating), EC 1.1.1.40
   L-Malate => Pyruvate  (cytosol)
   Genes: AAA028G02_CDS_1983

3. (S)-Lactate:ferricytochrome-c 2-oxidoreductase, EC 1.1.2.3
   L-Lactate <=> Pyruvate  (cytosol)
   Genes: AAA028G02_CDS_1556

4. S-(2-Hydroxyacyl)glutathione hydrolase, EC 3.1.2.6
   (R)-S-Lactoylglutathione => GSH + D-Lactate  (cytosol)
   Genes: AAA028G02_CDS_2252

5. Orthophosphate:oxaloacetate carboxyl-lyase (phosphorylating), EC 4.1.1.31
   Oxaloacetate <=> Phosphoenolpyruvate  (cytosol)
   Genes: AAA028G02_CDS_1799

Genes: AAA028G02_CDS_2619, AAA028G02_CDS_2252, AAA028G02_CDS_1983, AAA028G02_CDS_1799, AAA028G02_CDS_1556

Subsystem: Pyruvate metabolism